MetaCyc:vitamin E biosynthesis (tocotrienols) in an organism or community that the file does not name
Subsystem of Model Exported from COBRA Toolbox (emilpaulitz/PCM), a genome-scale metabolic model of an organism or community that the file does not name. It holds 6 reactions and 4 genes.

1. geranylgeranyl-diphosphate:homogentisate geranylgeranyltransferase, EC 2.5.1.116
   Geranylgeranyl_diphosphate + Homogentisate → CO2, carbon dioxide + Diphosphate, Pyrophosphate + 6-Geranylgeranyl-2-methylbenzene-1,4-diol  (chloroplast)
   Genes: Os06g0646900
   Note: Imported from aragem model, gpr from Uniprot

2. S-adenosyl-L-methionine:6-geranylgeranyl-2-methylbenzene-1,4-diol C3-methyltransferase, EC 2.1.1.295
   S-Adenosylmethionine + 6-Geranylgeranyl-2-methylbenzene-1,4-diol ⇌ Adenosylhomocysteine + H+, proton + 6-Geranylgeranyl-2,3-dimethylbenzene-1,4-diol  (chloroplast)
   Genes: At3g63410

3. S-adenosyl-L-methionine:gamma-tocotrienol 5-O-methyltransferase, EC 2.1.1.95
   S-Adenosylmethionine + gamma-Tocotrienol ⇌ Adenosylhomocysteine + H+, proton + alpha-Tocotrienol  (chloroplast)
   Genes: At1g64970

4. S-adenosyl-L-methionine:delta-tocotrienol 5-O-methyltransferase, EC 2.1.1.95
   S-Adenosylmethionine + delta-Tocotrienol ⇌ Adenosylhomocysteine + H+, proton + beta-Tocotrienol  (chloroplast)
   Genes: At1g64970

5. gamma-tocotrienol lyase (decyclizing), EC 5.5.1.24
   gamma-Tocotrienol ⇌ 6-Geranylgeranyl-2,3-dimethylbenzene-1,4-diol  (chloroplast)
   Genes: At4g32770

6. delta-tocotrienol lyase (decyclizing), EC 5.5.1.24
   delta-Tocotrienol ⇌ 6-Geranylgeranyl-2-methylbenzene-1,4-diol  (chloroplast)
   Genes: At4g32770

Genes: Os06g0646900, At3g63410, At4g32770, At1g64970